One subsystem of KBase model GCF_000016985.1, a genome-scale metabolic model of Alkaliphilus metalliredigens QYMF: 5 reactions and 7 genes.
The model file names no subsystems; reactions are grouped by the subsystem or pathway that their identifiers have in BiGG, VMH, KEGG or MetaCyc, so a group may be only a fragment of its pathway.

- ATP + D-fructose-1-phosphate ⇌ ADP + H+ + D-fructose-1,6-bisphosphate in the cytosol. ATP:D-fructose-1-phosphate 6-phosphotransferase (EC 2.7.1.56), encoded by AMET_RS04080 and AMET_RS20955.
- D-fructose-1-phosphate ⇌ Glycerone-phosphate + D-Glyceraldehyde in the cytosol. D-Fructose 1-phosphate D-glyceraldehyde-3-phosphate-lyase (EC 4.1.2.13), encoded by AMET_RS18055.
- NAD + Sorbitol ⇌ NADH + H+ + D-Fructose in the cytosol. D-Glucitol:NAD+ 2-oxidoreductase (EC 1.1.1.124, 1.1.1.138, 1.1.1.14), encoded by AMET_RS02965 and AMET_RS02790.
- D-mannose-6-phosphate ⇌ D-Mannose1-phosphate in the cytosol. D-Mannose 6-phosphate 1,6-phosphomutase (EC 5.4.2.8), encoded by AMET_RS03520 and AMET_RS17380.
- GTP + D-Mannose1-phosphate ⇌ PPi + GDP-mannose in the cytosol. GTP:alpha-D-mannose-1-phosphate guanylyltransferase (EC 2.7.7.13), encoded by AMET_RS17380.

Genes: AMET_RS17380, AMET_RS04080, AMET_RS20955, AMET_RS18055, AMET_RS02965, AMET_RS02790, AMET_RS03520

Subsystem: Fructose and mannose metabolism